De Novo Triacylglycerol Biosynthesis TG(19:0/19:0/22:0) (SMP0108278, PW109320)

Organism: Bos taurus
Category: Metabolic
Propagated by homology from PW027058

Summary
A triglyceride (TG, triacylglycerol, TAG, or triacylglyceride) is an ester derived from glycerol and three fatty acids. Triglycerides are the main constituents of body fat in humans and other animals, as well as vegetable fat. They are also present in the blood to enable the bidirectional transference of adipose fat and blood glucose from the liver, and are a major component of human skin oils (Wikipedia). De novo biosynthesis of triglycerides is also known as the phosphatidic acid pathway, and it is mainly associated with the liver and adipose tissue. All membrane-localized enzymes are coloured dark green in the image. First, dihydroxyacetone phosphate (or glycerone phosphate) from glycolysis is used by the cytosolic enzyme glycerol-3-phosphate dehydrogenase [NAD(+)] to synthesize sn-glycerol 3-phosphate. Second, the mitochondrial outer membrane enzyme glycerol-3-phosphate acyltransferase esterifies an acyl-group to the sn-1 position of sn-glycerol 3-phosphate to form 1-acyl-sn-glycerol 3-phosphate (lysophosphatidic acid or LPA). The next three steps are localized to the endoplasmic reticulum membrane. The enzyme 1-acyl-sn-glycerol-3-phosphate acyltransferase converts LPA into phosphatidic acid (1,2-diacyl-sn-glycerol 3-phosphate) by esterifying an acyl-group to the sn-2 position of the glycerol backbone. Next, magnesium-dependent phosphatidate phosphatase catalyzes the conversion of phosphatidic acid into diacylglycerol. Last, the enzyme diacylglycerol O-acyltransferase synthesizes triacylglycerol from diacylglycerol and a fatty acyl-CoA.

Reactions and transport
1. NADH + Dihydroxyacetone phosphate + Hydrogen Ion => NAD + Glycerol 3-phosphate; enzyme: Glycerol-3-phosphate dehydrogenase [NAD(+)], cytoplasmic (GPD1)
2. Nonadecanoyl-CoA + Glycerol 3-phosphate => Coenzyme A + LPA(19:0/0:0); enzyme: Dihydroxyacetone phosphate acyltransferase (GNPAT)
3. Transport: LPA(19:0/0:0) [Mitochondrial Outer Membrane] => LPA(19:0/0:0) [Endoplasmic Reticulum Membrane]
4. Nonadecanoyl-CoA + LPA(19:0/0:0) => Coenzyme A + PA(19:0/19:0); enzyme: 1-acyl-sn-glycerol-3-phosphate acyltransferase alpha (AGPAT1)
5. PA(19:0/19:0) + Water => DG(19:0/19:0/0:0) + Phosphate; enzyme: Lipin 1 (LPIN1)
6. DG(19:0/19:0/0:0) + Docosanoyl-CoA => Coenzyme A + TG(19:0/19:0/22:0); enzyme: Diacylglycerol O-acyltransferase 1 (DGAT1)

Linked pathways
Glycolysis via Dihydroxyacetone phosphate

Proteins
Glycerol-3-phosphate dehydrogenase [NAD(+)], cytoplasmic (GPD1, Q5EA88); Dihydroxyacetone phosphate acyltransferase (GNPAT, A4IF87); Lipin 1 (LPIN1, E1BPE8); Diacylglycerol O-acyltransferase 1 (DGAT1, Q8MK44); 1-acyl-sn-glycerol-3-phosphate acyltransferase alpha (AGPAT1, Q95JH2)

Metabolites
Coenzyme A; DG(19:0/19:0/0:0); Dihydroxyacetone phosphate; Docosanoyl-CoA; Glycerol 3-phosphate; Hydrogen Ion; LPA(19:0/0:0); NAD; NADH; Nonadecanoyl-CoA; PA(19:0/19:0); Phosphate; TG(19:0/19:0/22:0); Water

References
PMID 8944226